Drug metabolism - cytochrome P450 in Microcystis aeruginosa
Subsystem of Microcystis_aeruginosa_NIES-843_net_KBase_model (jackmeersman/ComputationalBiologyResearch), a genome-scale metabolic model of Microcystis aeruginosa. It holds 3 reactions and 2 genes.
The model file names no subsystems; reactions are grouped by the subsystem or pathway that their identifiers have in BiGG, VMH, KEGG or MetaCyc, so a group may be only a fragment of its pathway.

1. 4-hydroxy-5-phenyltetrahydro-1,3-oxazin-2-one:NAD+ oxidoreductase (rxn11838_c0), EC 1.1.1.1
   NAD + 4-Hydroxy-5-phenyltetrahydro-1,3-oxazin-2-one <-> NADH + H+ + 5-Phenyl-1,3-oxazinane-2,4-dione  (cytosol_0)
   Genes: kb|g.1551.peg.3693 or kb|g.1551.peg.3176

2. alcophosphamide:NAD+ oxidoreductase (rxn11809_c0), EC 1.1.1.1
   NADH + H+ + Aldophosphamide <-> NAD + Alcophosphamide  (cytosol_0)
   Genes: kb|g.1551.peg.3176 or kb|g.1551.peg.3693

3. 2-phenyl-1,3-propanediol monocarbamate:NAD+ oxidoreductase (rxn11834_c0), EC 1.1.1.1
   NAD + 2-Phenyl-1,3-propanediol monocarbamate <-> NADH + H+ + 3-Carbamoyl-2-phenylpropionaldehyde  (cytosol_0)
   Genes: kb|g.1551.peg.3176 or kb|g.1551.peg.3693